One carbon pool by folate in Treponema pallidum subsp. pertenue
Subsystem of 168.12 (emmamglass/Bacterial_Pathogens_GENRE_Database), a genome-scale metabolic model of Treponema pallidum subsp. pertenue. It holds 4 reactions and 4 genes.
The model file names no subsystems; reactions are grouped by the subsystem or pathway that their identifiers have in BiGG, VMH, KEGG or MetaCyc, so a group may be only a fragment of its pathway.
Identifiers like tpa:TP_0756 are KEGG genes, often of other species, which seem to stand in for this genome's matching genes.

1. 10-Formyltetrahydrofolate:L-methionyl-tRNA N-formyltransferase (rxn30128_c), EC 2.1.2.9
   10-Formyltetrahydrofolate + L-Methionyl-tRNA <-> H+ + Tetrahydrofolate + N-Formylmethionyl-tRNA  (cytosol)
   Genes: tpa:TP_0756 or tmr:Tmar_0918

2. 5-Formyltetrahydrofolate Cyclo-Ligase (rxn32228_c), EC 6.3.3.2
   ATP + 5-Formyltetrahydrofolate -> 5-10-Methenyltetrahydrofolate + ADP + Phosphate  (cytosol)
   Genes: tpa:TP_0694

3. Methenyltetrahydrofolate Cyclohydrolase (rxn35246_c), EC 3.5.4.9
   H+ + 10-Formyltetrahydrofolate <-> H2O + 5-10-Methenyltetrahydrofolate  (cytosol)
   Genes: tpa:TP_0732

4. Methylenetetrahydrofolate Dehydrogenase (Nadp+) (rxn32777_c), EC 1.5.1.5
   NADPH + 5-10-Methenyltetrahydrofolate <-> 5-10-Methylenetetrahydrofolate + NADP  (cytosol)
   Genes: tpa:TP_0732